Biosynthesis of nucleotide sugars - Mucilaginibacter tundrae
KEGG pathway mtud01250
Organism: Mucilaginibacter tundrae (Prokaryotes > Bacteria > Bacteroidota > Mucilaginibacter)
Genes are placed on KEGG's reference pathway by orthology. The organism may not use every step.
Only part of this genome's gene assignments is listed here.
Class: Pathway map

[Reactions]
  D-Fructose 6-phosphate => D-Glucosamine 6-phosphate. L-Glutamine + D-Fructose 6-phosphate <=> L-Glutamate + D-Glucosamine 6-phosphate (R00768, EC 2.6.1.16). Catalysed by glutamine---fructose-6-phosphate transaminase (isomerizing): glmS (HDF19_06320).
  UDP-N-acetyl-alpha-D-glucosamine => UDP-N-acetyl-3-(1-carboxyvinyl)-D-glucosamine. Phosphoenolpyruvate + UDP-N-acetyl-alpha-D-glucosamine <=> UDP-N-acetyl-3-(1-carboxyvinyl)-D-glucosamine + Orthophosphate (R00660, EC 2.5.1.7). Catalysed by UDP-N-acetylglucosamine 1-carboxyvinyltransferase: murA (HDF19_17820).
  UDP-glucose <=> UDP-alpha-D-galactose (R00291, EC 5.1.3.2). Catalysed by UDP-glucose 4-epimerase: galE (HDF19_10205).
